One subsystem of Path2Models BMID000000142289, a genome-scale metabolic model of Mycoplasma leachii (strain 99/014/6): 8 reactions and 6 genes.
The model assigns no subsystems; reactions are grouped by the KEGG pathway of their KEGG reaction, so a group may be only a fragment of its pathway. Arrows are two-way because the pipeline did not curate directions.

reaction | equation | compartment | EC | gene rule | PMID
Methylthioadenosine methylthioribohydrolase | adenine + 5-S-methyl-5-thio-alpha-D-ribofuranose <=> 5'-S-methyl-5'-thioadenosine + H2O | intracellular | 3.2.2.16, 3.2.2.9 | MLEA_003500 | -
L-cystathionine L-homocysteine-lyase (deaminating; pyruvate-forming) | H2O + L-cystathionine dizwitterion <=> homocysteine zwitterion + NH4(+) + pyruvate | intracellular | 4.4.1.8 | MLEA_007230 | -
L-Cystine L-Cysteine-lyase (deaminating) | H2O + L-cystine zwitterion <=> NH4(+) + pyruvate + 3-disulfanyl-L-alanine zwitterion | intracellular | 4.4.1.1, 4.4.1.8 | MLEA_007230 | -
L-Cysteine hydrogen-sulfide-lyase (deaminating; pyruvate-forming) | H2O + L-cysteine zwitterion <=> H(+) + NH4(+) + pyruvate + hydrogen sulfide | intracellular | 4.1.99.1, 4.4.1.1, 4.4.1.8 | MLEA_007230 | -
ATP:L-methionine S-adenosyltransferase | H2O + ATP + L-methionine zwitterion <=> diphosphate(3-) + S-adenosyl-L-methionine + phosphate | intracellular | 2.5.1.6 | MLEA_002920 | -
S-Adenosyl-L-methionine:DNA (cytosine-5-)-methyltransferase | H(+) + a DNA 5-methylcytosine + S-adenosyl-L-homocysteine <=> DNA-Cytosines + S-adenosyl-L-methionine | intracellular | 2.1.1.37 | MLEA_004560 or MLEA_007530 | -
S-Adenosyl-L-homocysteine homocysteinylribohydrolase | adenine + S-(5-deoxy-D-ribos-5-yl)-L-homocysteine zwitterion <=> S-adenosyl-L-homocysteine + H2O | intracellular | 3.2.2.9 | MLEA_003500 | -
3-Mercaptolactate:NAD+ oxidoreductase | H(+) + NADH(2-) + 3-mercaptopyruvate <=> NAD(+) + 3-Mercaptolactate | intracellular | 1.1.1.27 | MLEA_002530 | -

Genes: MLEA_003500, MLEA_007230, MLEA_002920, MLEA_004560, MLEA_007530, MLEA_002530

Subsystem: Cysteine and methionine metabolism